Valine, leucine and isoleucine degradation in an organism or community that the file does not name
Subsystem of model_aferrooxidans_v4_clone (jcapels/boimmg), a genome-scale metabolic model of an organism or community that the file does not name. It holds 15 reactions and 13 genes.

reaction | equation | compartment | EC | gene rule | PMID
2-Methylprop-2-enoyl-CoA + H2O <=> (S)-3-Hydroxyisobutyryl-CoA | H2O + 2-Methylprop-2-enoyl-CoA <-> (S)-3-Hydroxyisobutyryl-CoA | inside | 4.2.1.17 | AFER_RS07075 or AFER_RS04330 or AFER_RS02855 | -
L-Isoleucine + 2-Oxoglutarate <=> (S)-3-Methyl-2-oxopentanoic acid + L-Glutamate | L-Isoleucine + 2-Oxoglutarate <-> L-Glutamate + (S)-3-Methyl-2-oxopentanoic acid | inside | 2.6.1.42 | ilvE [AFER_RS07955] | -
L-Valine + 2-Oxoglutarate <=> 3-Methyl-2-oxobutanoic acid + L-Glutamate | 2-Oxoglutarate + L-Valine <-> L-Glutamate + 3-Methyl-2-oxobutanoic acid | inside | 2.6.1.42, 2.6.1.6 | ilvE [AFER_RS07955] | -
L-Leucine + 2-Oxoglutarate <=> 4-Methyl-2-oxopentanoate + L-Glutamate | L-Leucine + 2-Oxoglutarate <-> L-Glutamate + 4-Methyl-2-oxopentanoate | inside | 2.6.1.42, 2.6.1.67, 2.6.1.6 | ilvE [AFER_RS07955] | -
2-Methyl-3-oxopropanoate + CoA + NAD+ <=> Propanoyl-CoA + CO2 + NADH + H+ | 2-Methyl-3-oxopropanoate + NAD+ + CoA <-> H+ + Propanoyl-CoA + NADH + CO2 | inside | 1.2.1.27 | AFER_RS04850 | -
Propanoyl-CoA + Acetyl-CoA <=> CoA + 2-Methylacetoacetyl-CoA | Propanoyl-CoA + Acetyl-CoA <-> 2-Methylacetoacetyl-CoA + CoA | inside | 2.3.1.16, 2.3.1.9 | AFER_RS00545 or AFER_RS01350 or AFER_RS00420 | -
(2S,3S)-3-Hydroxy-2-methylbutanoyl-CoA + NAD+ <=> 2-Methylacetoacetyl-CoA + NADH + H+ | (2S,3S)-3-Hydroxy-2-methylbutanoyl-CoA + NAD+ <-> H+ + NADH + 2-Methylacetoacetyl-CoA | inside | 1.1.1.178, 1.1.1.35 | AFER_RS03680 or AFER_RS03680 | -
(S)-3-Hydroxy-3-methylglutaryl-CoA <=> Acetyl-CoA + Acetoacetate | (S)-3-Hydroxy-3-methylglutaryl-CoA <-> Acetoacetate + Acetyl-CoA | inside | 4.1.3.4 | AFER_RS05865 | -
2 Acetyl-CoA => CoA + Acetoacetyl-CoA | 2 Acetyl-CoA -> Acetoacetyl-CoA + CoA | inside | 2.3.1.16, 2.3.1.9 | AFER_RS01350 or AFER_RS00420 or AFER_RS00545 | -
(2S,3S)-3-Hydroxy-2-methylbutanoyl-CoA <=> 2-Methylbut-2-enoyl-CoA + H2O | (2S,3S)-3-Hydroxy-2-methylbutanoyl-CoA <-> H2O + 2-Methylbut-2-enoyl-CoA | inside | 4.2.1.17 | AFER_RS02855 or AFER_RS04330 or AFER_RS07075 | -
(S)-3-Hydroxyisobutyrate + NAD+ <=> (S)-Methylmalonate semialdehyde + NADH + H+ | (S)-3-Hydroxyisobutyrate + NAD+ <-> H+ + NADH + (S)-Methylmalonate semialdehyde | inside | 1.1.1.31, 1.1.1.35 | AFER_RS03680 | -
(S)-Methylmalonate semialdehyde + NAD+ + H2O <=> Methylmalonate + NADH + H+ | H2O + NAD+ + (S)-Methylmalonate semialdehyde <-> H+ + NADH + Methylmalonate | inside | 1.2.1.3 | AFER_RS01370 | -
(R)-Methylmalonyl-CoA => Succinyl-CoA | Succinyl-CoA -> (R)-Methylmalonyl-CoA | inside | 5.4.99.2 | AFER_RS03735 | -
(R)-Methylmalonyl-CoA <=> (S)-Methylmalonyl-CoA | (R)-Methylmalonyl-CoA <-> (S)-Methylmalonyl-CoA | inside | 5.1.99.1 | AFER_RS00535 | -
3-Hydroxyisovaleryl-CoA <=> 3-Methylcrotonyl-CoA + H2O | 3-Hydroxyisovaleryl-CoA <-> H2O + 3-Methylcrotonyl-CoA | inside | 4.2.1.17 | AFER_RS02855 or AFER_RS04330 or AFER_RS07075 | -

Genes: AFER_RS07075, AFER_RS04330, AFER_RS02855, AFER_RS00535, AFER_RS01370, AFER_RS00545, AFER_RS01350, AFER_RS00420, ilvE, AFER_RS04850, AFER_RS05865, AFER_RS03680, AFER_RS03735